Citrate cycle (TCA cycle) in Gardnerella vaginalis
Subsystem of 2702.498 (emmamglass/bacterialvaginosis_interactions), a genome-scale metabolic model of Gardnerella vaginalis. It holds 3 reactions and 4 genes.
The model file names no subsystems; reactions are grouped by the subsystem or pathway that their identifiers have in BiGG, VMH, KEGG or MetaCyc, so a group may be only a fragment of its pathway.
The model names genes by KEGG entries, such as ccv:CCV52592_0433. These are probably homologs, not this organism's own genes.

reaction | equation | compartment | EC | gene rule | PMID
rxn33856_c: Fumarate Hydratase | L-Malate ⇌ H2O + Fumarate | cytosol | 4.2.1.2 | ccv:CCV52592_0433 | -
rxn30643_c: Complex_II | Succinate + Q ⇌ QH2 + Fumarate | cytosol | 1.3.5.1 | gva:HMPREF0424_0867 or gva:HMPREF0424_0636 | -
rxn34245_c: Malate Dehydrogenase (Nad) | NAD + L-Malate ⇌ NADH + Oxaloacetate + H+ | cytosol | 1.1.1.299, 1.1.1.37 | gva:HMPREF0424_0584 | -

Genes: ccv:CCV52592_0433, gva:HMPREF0424_0867, gva:HMPREF0424_0636, gva:HMPREF0424_0584